Purine metabolism in an organism or community that the file does not name
Subsystem of 1496.2358.PATRIC.KEGGprot.bhi (csbl/cdifficile_diet_interactions), a genome-scale metabolic model of an organism or community that the file does not name. It holds 73 reactions and 83 genes.
The model file names no subsystems; reactions are grouped by the subsystem or pathway that their identifiers have in BiGG, VMH, KEGG or MetaCyc, so a group may be only a fragment of its pathway.
Gene identifiers with a prefix, such as psor:RSJ16_04585, appear to be sequence matches in KEGG and can belong to other species.

1. 2',3'-Cyclic GMP 3'-nucleotidohydrolase, EC 3.1.4.16
   2',3'-Cyclic GMP + H2O <-> Gp + H+  (cytosol)
   Genes: psor:RSJ16_04585 or psor:RSJ16_04590 or cck:Ccar_23420

2. 3'-nucleotidase (GMP), EC 3.1.3.6
   H2O + Gp -> Guanosine + Phosphate  (cytosol)
   Genes: psor:RSJ16_04585 or psor:RSJ16_04590 or cck:Ccar_23420

3. 5'-AMP nucleotidase, EC 3.1.3.5
   H2O + GMP <-> Phosphate + Guanosine  (cytosol)
   Genes: cdf:CD630_25370 or tco:Theco_1499 or cck:Ccar_23420 or caqu:CAQU_08040

4. Guanosine ribohydrolase, EC 3.2.2.1
   H2O + Guanosine <-> Guanine + beta-D-Ribofuranose  (cytosol)
   Genes: cdf:CD630_16820

5. Diphosphate 5-Phospho-Alpha-D-Ribosyltransferase, EC 2.4.2.22, 2.4.2.7, 2.4.2.8
   Guanine + PRPP -> GMP + PPi + H+  (cytosol)
   Genes: cdf:CD630_26910 or esg:EsVE80_15250 or cdf:CD630_32310 or syf:Synpcc7942_2454 or cdf:CD630_23300 or cdf:CD630_27450

6. Guanylate Kinase, EC 2.7.4.8
   ATP + H+ + GMP <-> ADP + GDP  (cytosol)
   Genes: cdf:CD630_25880

7. Guanine Deaminase, EC 3.5.4.3
   H2O + H+ + Guanine -> NH3 + XAN  (cytosol)
   Genes: cdf:CD630_16630

8. Xmp:Pyrophosphate Phosphoribosyltransferase, EC 2.4.2.22, 2.4.2.8
   XAN + PRPP -> XMP + PPi + H+  (cytosol)
   Genes: cdf:CD630_26910 or esg:EsVE80_15250 or cdf:CD630_32310 or cdf:CD630_23300

9. IMP dehydrogenase, EC 1.1.1.205
   H2O + NAD + IMP <-> NADH + H+ + XMP  (cytosol)
   Genes: mka:MK1600 or nir:NSED_00660 or cdf:CD630_23350 or mru:mru_1208 or mfs:MFS40622_0148

10. Xanthosine 5'-Phosphate Phosphohydrolase, EC 3.1.3.5
   H2O + XMP -> Xanthosine + Phosphate  (cytosol)
   Genes: cdf:CD630_25370 or tco:Theco_1499 or cck:Ccar_23420 or caqu:CAQU_08040

11. RXN0-363, EC 3.2.2.1, 3.2.2.8
   H2O + Xanthosine <-> D-Ribose + XAN  (cytosol)
   Genes: cdf:CD630_16820

12. Xanthine Dehydrogenase, EC 1.1.1.204, 1.17.1.4
   H2O + NAD + XAN <-> Urate + NADH + H+  (cytosol)
   Genes: azl:AZL_c04690 or mta:Moth_1999 or sgp:SpiGrapes_1153 or ssm:Spirs_2729 or rob:CK5_30690

13. Urate,Nadh:Oxygen Oxidoreductase (5-Hydroxyisourate Forming), EC 1.14.13.113
   NADH + O2 + H+ + Urate -> 5-Hydroxyisourate + H2O + NAD  (cytosol)
   Genes: kgy:EHF36_08190

14. Hypoxanthine:Nad+ Oxidoreductase, EC 1.17.1.4
   H2O + NAD + HYXN <-> NADH + H+ + XAN  (cytosol)
   Genes: azl:AZL_c04690 or mta:Moth_1999 or sgp:SpiGrapes_1153 or ssm:Spirs_2729 or rob:CK5_30690

15. Xanthosine:Orthophosphate Ribosyltransferase, EC 2.4.2.-, 2.4.2.1
   XAN + Ribose 1-phosphate -> Phosphate + Xanthosine  (cytosol)
   Genes: cdf:CD630_16600 or ols:Olsu_1422 or cdc:CD196_1084

16. Gmp Synthetase, EC 6.3.4.1, 6.3.5.2
   ATP + NH3 + XMP -> PPi + AMP + 3 H+ + GMP  (cytosol)
   Genes: cdf:CD630_01980

17. GMP synthase, EC 6.3.5.2
   H2O + ATP + L-Glutamine + XMP -> PPi + AMP + L-Glutamate + 3 H+ + GMP  (cytosol)
   Genes: cdf:CD630_01980

18. Purine Nucleoside Phosphorylase, EC 2.4.2.1, 2.4.2.15
   Guanine + Ribose 1-phosphate -> Phosphate + Guanosine  (cytosol)
   Genes: cdf:CD630_16600 or ols:Olsu_1422 or cdc:CD196_1084

19. Deoxyguanosine:orthophosphate ribosyltransferase, EC 2.4.2.1, 2.4.2.4
   Guanine + deoxyribose-1-phosphate -> Phosphate + Deoxyguanosine  (cytosol)
   Genes: ols:Olsu_1422 or cdc:CD196_1084

20. Inosinase, EC 3.2.2.1, 3.2.2.2
   H2O + Inosine <-> HYXN + beta-D-Ribofuranose  (cytosol)
   Genes: cdf:CD630_16820

21. Hypoxanthine Phosphoribosyltransferase, EC 2.4.2.8
   HYXN + PRPP -> IMP + PPi + H+  (cytosol)
   Genes: cdf:CD630_26910 or cdf:CD630_32310

22. 5'-AMP nucleotidase, EC 3.1.3.5, 3.1.3.99
   H2O + IMP <-> Inosine + Phosphate  (cytosol)
   Genes: cdf:CD630_25370 or tco:Theco_1499 or cck:Ccar_23420 or caqu:CAQU_08040

23. Adenosine Deaminase, EC 3.5.4.4
   H2O + H+ + Adenosine <-> NH3 + Inosine  (cytosol)
   Genes: cdf:CD630_17470

24. ADENYLOSUCCINATE-SYNTHASE-RXN, EC 6.3.4.4
   GTP + L-Aspartate + IMP -> Phosphate + GDP + 2 H+ + Adenylosuccinate  (cytosol)
   Genes: cdf:CD630_36550

25. 6-N-(1,2-dicarboxyethyl)AMP AMP-lyase, EC 4.3.2.2
   Adenylosuccinate <-> AMP + Fumarate  (cytosol)
   Genes: cdf:CD630_13340

26. 6-N-(1,2-Dicarboxyethyl)Amp Amp-Lyase, EC 4.3.2.2
   SAICAR <-> Fumarate + AICAR  (cytosol)
   Genes: cdf:CD630_13340

27. 10-Formyltetrahydrofolate:5'-phosphoribosyl-5-amino-4-, EC 2.1.2.3
   10-Formyltetrahydrofolate + AICAR <-> FAICAR + Tetrahydrofolate  (cytosol)
   Genes: cdf:CD630_08410 or cdf:CD630_02230 or lld:P620_08300

28. Phosphoribosylglycinamide Formyltransferase, EC 2.1.2.2
   GAR + 10-Formyltetrahydrofolate <-> H+ + Tetrahydrofolate + N-Formyl-GAR  (cytosol)
   Genes: cdf:CD630_02220

29. Phosphoribosylformylglycinamidine Synthase, EC 6.3.5.3
   N-Formyl-GAR + H2O + ATP + L-Glutamine -> ADP + Phosphate + L-Glutamate + H+ + 5'-Phosphoribosylformylglycinamidine  (cytosol)
   Genes: cdf:CD630_02250 or hco:LOKO_01542

30. Phosphoribosylformylglycinamidine Cyclo-Ligase, EC 6.3.3.1
   5'-Phosphoribosylformylglycinamidine + ATP <-> AIR + ADP + Phosphate + H+  (cytosol)
   Genes: clt:CM240_2724 or erm:EYR00_11420 or cdf:CD630_02210

31. IMP 1,2-hydrolase (decyclizing), EC 2.1.2.3, 3.5.4.10
   FAICAR -> H2O + IMP  (cytosol)
   Genes: cdf:CD630_08410 or cdf:CD630_02230 or lld:P620_08300

32. Adenine aminohydrolase, EC 3.5.4.2
   H2O + H+ + Adenine <-> NH3 + HYXN  (cytosol)
   Genes: cdc:CD196_1740

33. Inosine:Phosphate Alpha-D-Ribosyltransferase, EC 2.4.2.1, 2.4.2.15
   HYXN + Ribose 1-phosphate -> Phosphate + Inosine  (cytosol)
   Genes: cdf:CD630_16600 or ols:Olsu_1422 or cdc:CD196_1084

34. Deoxyinosine:orthophosphate ribosyltransferase, EC 2.4.2.1, 2.4.2.4
   HYXN + deoxyribose-1-phosphate -> Phosphate + Deoxyinosine  (cytosol)
   Genes: ols:Olsu_1422 or cdc:CD196_1084

35. Deoxyadenosine Aminohydrolase, EC 3.5.4.4
   H2O + H+ + Deoxyadenosine <-> Deoxyinosine + NH3  (cytosol)
   Genes: cdf:CD630_17470

36. N-Ribosyladenine Ribohydrolase, EC 3.2.2.1, 3.2.2.7
   H2O + Adenosine <-> Adenine + beta-D-Ribofuranose  (cytosol)
   Genes: cdf:CD630_16820

37. ADENPRIBOSYLTRAN-RXN, EC 2.4.2.7, 2.4.2.8
   Adenine + PRPP -> AMP + PPi + H+  (cytosol)
   Genes: cdf:CD630_26910 or cdf:CD630_32310 or syf:Synpcc7942_2454 or cdf:CD630_27450

38. Purine Nucleoside Phosphorylase, EC 2.4.2.1
   Phosphate + Adenosine <-> Adenine + Ribose 1-phosphate  (cytosol)
   Genes: cdf:CD630_16600 or ols:Olsu_1422 or cdc:CD196_1084

39. Deoxyadenosine:orthophosphate ribosyltransferase, EC 2.4.2.1
   Adenine + deoxyribose-1-phosphate -> Phosphate + Deoxyadenosine  (cytosol)
   Genes: ols:Olsu_1422 or cdc:CD196_1084

40. 2',3'-Cyclic AMP 3'-nucleotidohydrolase, EC 3.1.4.16
   2',3'-Cyclic AMP + H2O <-> 3'-AMP + H+  (cytosol)
   Genes: psor:RSJ16_04585 or psor:RSJ16_04590 or cck:Ccar_23420

41. 3'-Adenosine monophosphate phosphohydrolase, EC 3.1.3.6
   H2O + 3'-AMP -> Adenosine + Phosphate  (cytosol)
   Genes: psor:RSJ16_04585 or psor:RSJ16_04590 or cck:Ccar_23420

42. Gtp Diphosphokinase, EC 2.7.6.5
   ATP + GTP <-> Guanosine 5'-triphosphate,3'-diphosphate + AMP + 2 H+  (cytosol)
   Genes: aqt:FN924_06445 or cdf:CD630_03450 or cdf:CD630_27440

43. Guanosine-5'-Triphosphate,3'-Diphosphate Pyrophosphatase, EC 3.6.1.11, 3.6.1.40
   H2O + Guanosine 5'-triphosphate,3'-diphosphate -> Guanosine 3',5'-bis(diphosphate) + Phosphate + H+  (cytosol)
   Genes: cdf:CD630_34910 or tid:Thein_0147

44. Guanosine-3',5'-bis(diphosphate) 3'-pyrophosphohydrolase, EC 3.1.7.2
   H2O + Guanosine 3',5'-bis(diphosphate) -> PPi + GDP  (cytosol)
   Genes: cdf:CD630_27440

45. 2'-Deoxyinosine-5'-triphosphate pyrophosphohydrolase, EC 3.6.1.-, 3.6.1.19
   dITP + H2O -> dIMP + PPi + 2 H+  (cytosol)
   Genes: cst:CLOST_0588 or fat:DVK85_12320 or ntr:B0W44_04475

46. GTP diphosphohydrolase (diphosphate-forming), EC 3.6.1.19, 3.6.1.8
   H2O + GTP -> PPi + 2 H+ + GMP  (cytosol)
   Genes: cst:CLOST_0588 or fat:DVK85_12320 or ntr:B0W44_04475

47. 2'-Deoxyguanosine 5'-triphosphate diphosphohydrolase, EC 3.6.1.-, 3.6.1.19
   dGTP + H2O -> dGMP + PPi + 2 H+  (cytosol)
   Genes: cst:CLOST_0588 or fat:DVK85_12320 or ntr:B0W44_04475

48. 2'-Deoxyguanosine 5'-monophosphate phosphohydrolase, EC 3.1.3.5
   H2O + dGMP -> Deoxyguanosine + Phosphate  (cytosol)
   Genes: cdf:CD630_25370 or tco:Theco_1499 or cck:Ccar_23420 or caqu:CAQU_08040

49. Dgmp Phosphotransferase, EC 2.7.4.12, 2.7.4.8
   ATP + H+ + dGMP <-> dGDP + ADP  (cytosol)
   Genes: cdf:CD630_25880

50. Inosine 5'-triphosphate pyrophosphohydrolase, EC 3.6.1.-, 3.6.1.19, 3.6.1.8
   ITP + H2O -> PPi + 2 H+ + IMP  (cytosol)
   Genes: cst:CLOST_0588 or fat:DVK85_12320 or ntr:B0W44_04475

51. 5'-Nucleotidase, EC 3.1.3.5
   H2O + AMP -> Phosphate + Adenosine  (cytosol)
   Genes: cdf:CD630_25370 or tco:Theco_1499 or cck:Ccar_23420 or caqu:CAQU_08040

52. 2'-Deoxyadenosine 5'-monophosphate phosphohydrolase, EC 3.1.3.5
   dAMP + H2O -> Deoxyadenosine + Phosphate  (cytosol)
   Genes: cdf:CD630_25370 or tco:Theco_1499 or cck:Ccar_23420 or caqu:CAQU_08040

53. Sulfate Adenylyltransferase, EC 2.7.7.4
   APS + PPi -> Sulfate + ATP  (cytosol)
   Genes: siw:GH266_22410 or age:AA314_06455 or cace:CACET_c13400 or dvn:HQ394_03370 or azz:DEW08_13305 or ebi:EbC_35320

54. Adenylylsulfate Kinase, EC 2.7.1.25
   ATP + APS <-> 3-phosphoadenylylsulfate + ADP + H+  (cytosol)
   Genes: siw:GH266_22410 or age:AA314_06455 or cace:CACET_c13400 or dvn:HQ394_03370 or azz:DEW08_13305

55. Adp-Ribose Pyrophosphatase, EC 3.6.1.-, 3.6.1.13, 3.6.1.21
   ADPribose + H2O -> ribose-5-phosphate + AMP + 2 H+  (cytosol)
   Genes: cdf:CD630_12200 or cac:CA_C1854 or erwi:GN242_01520 or mla:Mlab_0185 or cdf:CD630_17650

56. Bis(5'-Adenosyl)-Triphosphatase, EC 3.6.1.29
   ApppA + H2O -> ADP + AMP + H+  (cytosol)
   Genes: kdi:Krodi_0287

57. P1,P4-Bis(5'-nucleosyl)-tetraphosphate nucleotidohydrolase, EC 3.6.1.17
   XppppX + H2O -> H+ + XMP + XTP  (cytosol)
   Genes: tth:TT_C1859

58. XTP pyrophosphohydrolase, EC 3.6.1.-, 3.6.1.19, 3.6.1.66
   XTP + H2O -> PPi + 2 H+ + XMP  (cytosol)
   Genes: cst:CLOST_0588 or fat:DVK85_12320 or ntr:B0W44_04475

59. Bis(5'-Nucleosyl)-Tetraphosphatase (Asymmetrical), EC 3.6.1.17
   GppppG + H2O -> GTP + H+ + GMP  (cytosol)
   Genes: tth:TT_C1859

60. 1-(5'-Phosphoribosyl)-5-Amino-4-Imidazolecarboxamide:Pyrophosphate Phosphoribosyltransferase, EC 2.4.2.7
   5-Amino-4-imidazolecarboxyamide + PRPP -> AICAR + PPi + H+  (cytosol)
   Genes: syf:Synpcc7942_2454 or cdf:CD630_27450

61. Phosphoribosylaminoimidazole-Succinocarboxamide Synthetase, EC 6.3.2.6
   5'-Phosphoribosyl-4-carboxy-5-aminoimidazole + ATP + L-Aspartate -> ADP + Phosphate + 2 H+ + SAICAR  (cytosol)
   Genes: cdf:CD630_04890 or cdf:CD630_02190

62. 5-carboxyamino-1-(5-phospho-D-ribosyl)imidazole carboxymutase, EC 5.4.99.18
   5'-Phosphoribosyl-4-carboxy-5-aminoimidazole -> 5-phosphoribosyl-5-carboxyaminoimidazole + H+  (cytosol)
   Genes: apr:Apre_1105 or cdf:CD630_02180

63. 3.6.4.9-RXN, EC 3.6.1.15, 3.6.1.3, 3.6.1.5
   H2O + ATP -> ADP + Phosphate + H+  (cytosol)
   Genes: saf:SULAZ_1426 or play:DNR44_009970 or cia:BEN51_12455 or dvl:Dvul_0060 or aaxa:NCTC10138_00241 or lacs:H4075_07010 or cdf:CD630_21150 or ssg:Selsp_1416

64. Glutamine Ribosylpyrophosphate 5-Phosphate Amidotransferase, EC 2.4.2.14
   H2O + L-Glutamine + PRPP -> 5-Phosphoribosylamine + PPi + L-Glutamate + H+  (cytosol)
   Genes: cdf:CD630_02200

65. Phosphoribosylglycinamide Synthetase, EC 6.3.4.13
   ATP + Glycine + 5-Phosphoribosylamine -> ADP + Phosphate + H+ + GAR  (cytosol)
   Genes: cdf:CD630_02240

66. APS:ATP adenylyltransferase, EC 2.7.7.53
   ATP + APS -> Sulfate + H+ + AppppA  (cytosol)
   Genes: mets:DK389_12320

67. P1,P4-Bis(5'-Adenosyl)-Tetraphosphate Adenylohydrolase, EC 3.6.1.17, 3.6.1.61
   AppppA + H2O <-> ATP + AMP + H+  (cytosol)
   Genes: tth:TT_C1859 or dpd:Deipe_3189

68. ADP:ATP adenylyltransferase, EC 2.7.7.53
   ATP + ADP -> Phosphate + H+ + AppppA  (cytosol)
   Genes: mets:DK389_12320

69. Allantoate deiminase, EC 3.5.3.9
   Allantoate + H2O + 2 H+ <-> Ureidoglycine + CO2 + NH3  (cytosol)
   Genes: cdc:CD196_1897

70. Atp:Damp Phosphotransferase, EC 2.7.4.11, 2.7.4.3
   ATP + H+ + dAMP <-> ADP + dADP  (cytosol)
   Genes: cdc:CD196_0100

71. dATP:pyruvate 2-O-phosphotransferase, EC 2.7.1.40
   Phosphoenolpyruvate + H+ + dADP <-> Pyruvate + dATP  (cytosol)
   Genes: cdf:CD630_33940

72. 2'-Deoxyadenosine 5'-Diphosphate:Oxidized-Thioredoxin 2'-Oxidoreductase, EC 1.17.4.1
   trdrd + ADP <-> trdox + H2O + dADP  (cytosol)

73. Adenylokinase, EC 2.7.4.3
   ATP + AMP + H+ <-> 2 ADP  (cytosol)
   Genes: cdc:CD196_0100